One subsystem of AGORA2 Escherichia coli 93 0055, a genome-scale metabolic model of Escherichia coli 93 0055, version 2.01: 209 reactions and 78 genes (part 1 of 2).

1. 2-Acyl-1-(1-alkenyl)-sn-glycero-3-phosphate hydrolase
   2-Acyl-1-(1-Alkenyl)-Sn-Glycero-3-Phosphate + Water <-> 1-Alkenyl-2-acylglycerol + 2 proton + hydrogenphosphate  (cytosol)
   Genes: WP_001302045.1

2. CDPcholine:1-alkenyl-2-acylglycerol cholinephosphotransferase
   1-Alkenyl-2-acylglycerol + CDPcholine <-> Choline plasmalogen + CMP + proton  (cytosol)
   Genes: WP_001295633.1

3. Acetyl-CoA:1-alkyl-sn-glycero-3-phosphate 2-O-acetyltransferase
   1-alkyl-sn-glycerol 3-phosphate(1-) + Acetyl-CoA + proton <-> 2-Acetyl-1-alkyl-sn-glycero-3-phosphate + Coenzyme A  (cytosol)
   Genes: WP_000989419.1 or BE32_RS14225

4. 14-methyl-hexa-decanoyl-ACP[acyl-carrier-protein] transferase, EC 2.3.1.180
   14-methyl-hexa-decanoyl-ACP + Coenzyme A <-> acyl carrier protein + fa12coa,Anteiso-C17:0 CoA Anteisoheptadecanoyl-CoA  (cytosol)
   Genes: BE32_RS29160 or BE32_RS19355 or BE32_RS18590
   MetaNetX MNXR53361

5. 2-methylbutanoyl-CoA[acyl-carrier-protein] transferase, EC 2.3.1.180
   2-methylbutanoyl-CoA(4-) + acyl carrier protein <-> 2-methylbutanoyl-ACP,2-methylbutyryl-ACP + Coenzyme A  (cytosol)
   Genes: BE32_RS18590 or BE32_RS29160 or BE32_RS19355
   MetaNetX MNXR53357

6. 12-methyl-tetra-decanoyl-ACP[acyl-carrier-protein] transferase, EC 2.3.1.180
   12-methyl-tetra-decanoyl-ACP + Coenzyme A <-> acyl carrier protein + fa4coa,Anteiso-C15:0 CoA Anteisopentadecanoyl-CoA  (cytosol)
   Genes: BE32_RS29160 or BE32_RS19355 or BE32_RS18590
   MetaNetX MNXR53360

7. 2-methylpropionyl-CoA[acyl-carrier-protein] transferase, EC 2.3.1.180
   acyl carrier protein + isobutyryl-CoA(4-) <-> 2-methylpropionyl-ACP,isobutyryl-ACP + Coenzyme A  (cytosol)
   Genes: BE32_RS18590 or BE32_RS29160 or BE32_RS19355
   MetaNetX MNXR53359

8. 14-methyl-pentadecanoyl-ACP[acyl-carrier-protein] transferase, EC 2.3.1.180
   14-methyl-pentadecanoyl-ACP + Coenzyme A <-> acyl carrier protein + fa6coa,Iso-C16:0 CoA Isohexadecanoyl-CoA  (cytosol)
   Genes: BE32_RS29160 or BE32_RS19355 or BE32_RS18590
   MetaNetX MNXR53365

9. 15-methyl-hexa-decanoyl-ACP[acyl-carrier-protein] transferase, EC 2.3.1.180
   15-methyl-hexa-decanoyl-ACP + Coenzyme A <-> acyl carrier protein + fa11coa, Iso-C17:0 CoA Isoheptadecanoyl-CoA  (cytosol)
   Genes: BE32_RS18590 or BE32_RS19355 or BE32_RS29160
   MetaNetX MNXR53363

10. 13-methyl-tetra-decanoyl-ACP[acyl-carrier-protein] transferase, EC 2.3.1.180
   13-methyl-tetra-decanoyl-ACP + Coenzyme A <-> acyl carrier protein + fa3coa,Iso-C15:0 CoA Isopentadecanoyl-CoA  (cytosol)
   Genes: BE32_RS19355 or BE32_RS29160 or BE32_RS18590
   MetaNetX MNXR53362

11. 12-methyl-tridecanoyl-ACP[acyl-carrier-protein] transferase, EC 2.3.1.180
   12-methyl-tridecanoyl-ACP + Coenzyme A <-> acyl carrier protein + fa1coa,Iso-C14:0 CoA Isotetradecanoyl-CoA  (cytosol)
   Genes: BE32_RS18590 or BE32_RS29160 or BE32_RS19355
   MetaNetX MNXR53364

12. 3-methylbutanoyl-CoA[acyl-carrier-protein] transferase, EC 2.3.1.180
   acyl carrier protein + Isovaleryl-CoA <-> 3-methylbutanoyl-ACP,isovaleryl-ACP + Coenzyme A  (cytosol)
   Genes: BE32_RS18590 or BE32_RS19355 or BE32_RS29160
   MetaNetX MNXR53358

13. hexadecanoyl-ACP[acyl-carrier-protein] transferase, EC 2.3.1.180
   Coenzyme A + Palmitoyl-ACP (n-C16:0ACP) <-> acyl carrier protein + Palmitoyl-CoA (n-C16:0CoA)  (cytosol)
   Genes: BE32_RS18590 or BE32_RS19355 or BE32_RS29160
   MetaNetX MNXR78083

14. stearyl-ACP[acyl-carrier-protein] transferase, EC 2.3.1.180
   Coenzyme A + Octadecanoyl-ACP (n-C18:0ACP) <-> acyl carrier protein + Stearoyl-CoA (n-C18:0CoA)  (cytosol)
   Genes: BE32_RS19355 or BE32_RS29160 or BE32_RS18590
   MetaNetX MNXR53368

15. tetradecanoyl-ACP[acyl-carrier-protein] transferase, EC 2.3.1.180
   Coenzyme A + Myristoyl-ACP (n-C14:0ACP) <-> acyl carrier protein + Tetradecanoyl-CoA (n-C14:0CoA)  (cytosol)
   Genes: BE32_RS18590 or BE32_RS29160 or BE32_RS19355
   MetaNetX MNXR53366

16. myristoyl-1-acylglycerol-3-phosphate O-acyltransferase, EC 2.3.1.51
   1-tetradecanoyl-sn-glycerol 3-phosphate + Tetradecanoyl-CoA (n-C14:0CoA) -> Coenzyme A + 1,2-ditetradecanoyl-sn-glycerol 3-phosphate  (cytosol)
   Genes: WP_000965712.1 or BE32_RS07700 or WP_001412666.1
   MetaNetX MNXR94333

17. CDP-diacylglycerol synthetase (n-C14:0), EC 2.7.7.41
   CTP + proton + 1,2-ditetradecanoyl-sn-glycerol 3-phosphate -> CDP-1,2-ditetradecanoylglycerol + Diphosphate  (cytosol)
   Genes: WP_000922446.1 or BE32_RS16485 or WP_000890958.1 or BE32_RS24400
   MetaNetX MNXR82152

18. CDP-Diacylglycerol pyrophostatase (n-C14:0), EC 3.6.1.26
   CDP-1,2-ditetradecanoylglycerol + Water -> CMP + 2 proton + 1,2-ditetradecanoyl-sn-glycerol 3-phosphate  (cytosol)
   Genes: WP_000708998.1 or BE32_RS03090
   MetaNetX MNXR81884

19. Phosphatidylglycerol synthase (n-C14:0), EC 2.7.8.5
   CDP-1,2-ditetradecanoylglycerol + Glycerol 3-phosphate -> CMP + proton + Phosphatidylglycerophosphate (ditetradecanoyl, n-C14:0)  (cytosol)
   Genes: BE32_RS13285 or WP_001160187.1 or BE32_RS16490
   MetaNetX MNXR69693

20. phosphatidylglycerol phosphate phosphatase (n-C14:0), EC 3.1.3.27
   Water + Phosphatidylglycerophosphate (ditetradecanoyl, n-C14:0) -> Phosphatidylglycerol (ditetradecanoyl, n-C14:0) + hydrogenphosphate  (cytosol)
   Genes: (WP_000154043.1 or BE32_RS22980) or (WP_001256538.1 or BE32_RS17040)
   MetaNetX MNXR94243

21. myristoyl-cardiolipin synthase, EC 2.7.8.-
   2 Phosphatidylglycerol (ditetradecanoyl, n-C14:0) <-> cardiolipin (tetratetradecanoyl, n-C14:0) + Glycerol  (cytosol)
   Genes: BE32_RS20980 or BE32_RS15345
   MetaNetX MNXR94338

22. palmitoyl-cardiolipin synthase, EC 2.7.8.-
   2 Phosphatidylglycerol (dihexadecanoyl, n-C16:0) <-> cardiolipin (tetrahexadecanoyl, n-C16:0) + Glycerol  (cytosol)
   Genes: BE32_RS20980 or BE32_RS15345
   MetaNetX MNXR80553

23. stearoyl-cardiolipin synthase, EC 2.7.8.-
   2 Phosphatidylglycerol (dioctadecanoyl, n-C18:0) <-> cardiolipin (tetraoctadecanoyl, n-C18:0) + Glycerol  (cytosol)
   Genes: BE32_RS15345 or BE32_RS20980
   MetaNetX MNXR80555

24. anteisopentadecanoyl-cardiolipin synthase, EC 2.7.8.-
   2 Phosphatidylglycerol (12-methyl-tetradecanoyl, anteiso-C15) <-> cardiolipin (12-methyl-tetradecanoyl, anteiso-C15) + Glycerol  (cytosol)
   Genes: BE32_RS15345 or BE32_RS20980
   MetaNetX MNXR80560

25. anteisoheptadecanoyl-cardiolipin synthase, EC 2.7.8.-
   2 Phosphatidylglycerol (14-methyl-hexadecanoyl, anteiso-C17) <-> cardiolipin (14-methyl-hexadecanoyl, anteiso-C17) + Glycerol  (cytosol)
   Genes: BE32_RS15345 or BE32_RS20980
   MetaNetX MNXR80557

26. isotetradecanoyl-cardiolipin synthase, EC 2.7.8.-
   2 Phosphatidylglycerol (12-methyltridecanoyl, iso-C14) <-> cardiolipin (12-methyl-tridecanoyl, iso-C14) + Glycerol  (cytosol)
   Genes: BE32_RS15345 or BE32_RS20980
   MetaNetX MNXR80558

27. isopentadecanoyl-cardiolipin synthase, EC 2.7.8.-
   2 Phosphatidylglycerol (13-methyltetradecanoyl, iso-C15) <-> cardiolipin (13-methyl-tetradecanoyl, iso-C15) + Glycerol  (cytosol)
   Genes: BE32_RS20980 or BE32_RS15345
   MetaNetX MNXR80559

28. isohexadecanoyl-cardiolipin synthase, EC 2.7.8.-
   2 Phosphatidylglycerol (14-methylpentadecanoyl, iso-C16) <-> cardiolipin (14-methyl-pentadecanoyl, iso-C16) + Glycerol  (cytosol)
   Genes: BE32_RS15345 or BE32_RS20980
   MetaNetX MNXR80561

29. isoheptadecanoyl-cardiolipin synthase, EC 2.7.8.-
   2 Phosphatidylglycerol (15-methyl-hexadecanoyl, iso-C17) <-> cardiolipin (15-methyl-hexadecanoyl, iso-C17) + Glycerol  (cytosol)
   Genes: BE32_RS20980 or BE32_RS15345
   MetaNetX MNXR80556

30. Glycerol dehydrogenase, EC 1.1.1.6
   Glycerol + Nicotinamide adenine dinucleotide -> glycerone + proton + Nicotinamide adenine dinucleotide - reduced  (cytosol)
   Genes: (BE32_RS02925 or WP_000374012.1 or BE32_RS22140) or (BE32_RS22140 or WP_000374012.1 or BE32_RS02925)
   MetaNetX MNXR69172

31. Glycerol Kinase, EC 2.7.1.30
   ATP + Glycerol -> ADP + Glycerol 3-phosphate + proton  (cytosol)
   Genes: BE32_RS03050 or WP_000136788.1
   Rhea 21647; KEGG R00847; MetaNetX MNXR100348

32. glycerol-3-phosphate acyltransferase (C12:0), EC 2.3.1.15
   Dodecanoyl-ACP (n-C12:0ACP) + Glycerol 3-phosphate -> 1-acyl-sn-glycerol 3-phosphate(2-) + acyl carrier protein  (cytosol)
   Genes: (BE32_RS02450 or WP_001272796.1) or (BE32_RS07505 and BE32_RS18600)
   MetaNetX MNXR55513

33. 1-tetradecanoyl-sn-glycerol 3-phosphate O-acyltransferase (n-C12:0), EC 2.3.1.51
   1-acyl-sn-glycerol 3-phosphate(2-) + Dodecanoyl-ACP (n-C12:0ACP) -> acyl carrier protein + 1,2-didodecanoyl-sn-glycerol 3-phosphate  (cytosol)
   Genes: WP_001412666.1 or BE32_RS07700 or WP_000965712.1
   MetaNetX MNXR68311

34. CDP-diacylglycerol synthetase (n-C12:0), EC 2.7.7.41
   CTP + proton + 1,2-didodecanoyl-sn-glycerol 3-phosphate -> CDP-1,2-didodecanoylglycerol + Diphosphate  (cytosol)
   Genes: BE32_RS16485 or WP_000922446.1 or WP_000890958.1 or BE32_RS24400
   MetaNetX MNXR68647

35. CDP-Diacylglycerol pyrophostatase (n-C12:0), EC 3.6.1.26
   CDP-1,2-didodecanoylglycerol + Water -> CMP + 2 proton + 1,2-didodecanoyl-sn-glycerol 3-phosphate  (cytosol)
   Genes: WP_000708998.1 or BE32_RS03090
   MetaNetX MNXR68488

36. Phosphatidylglycerol synthase (n-C12:0), EC 2.7.8.5
   CDP-1,2-didodecanoylglycerol + Glycerol 3-phosphate -> CMP + proton + Phosphatidylglycerophosphate (didodecanoyl, n-C12:0)  (cytosol)
   Genes: BE32_RS13285 or WP_001160187.1 or BE32_RS16490
   MetaNetX MNXR69692

37. phosphatidylglycerol phosphate phosphatase (n-C14:0), EC 3.1.3.27
   Water + Phosphatidylglycerophosphate (didodecanoyl, n-C12:0) -> Phosphatidylglycerol (didodecanoyl, n-C12:0) + hydrogenphosphate  (cytosol)
   Genes: (WP_000154043.1 or BE32_RS22980) or (BE32_RS17040 or WP_001256538.1)
   MetaNetX MNXR69680

38. Phosphatidylserine syntase (n-C12:0), EC 2.7.8.8
   CDP-1,2-didodecanoylglycerol + L-serine -> CMP + proton + phosphatidylserine (didodecanoyl, n-C12:0)  (cytosol)
   Genes: BE32_RS09775
   MetaNetX MNXR69812

39. Phosphatidylserine decarboxylase (n-C12:0), EC 4.1.1.65
   proton + phosphatidylserine (didodecanoyl, n-C12:0) -> Carbon dioxide + phosphatidylethanolamine (didodecanoyl, n-C12:0)  (cytosol)
   Genes: BE32_RS01840
   MetaNetX MNXR84034

40. Lysophospholipase L1 (2-acylglycerophosphotidate, n-C12:0), EC 3.1.1.5
   1-acyl-sn-glycerol 3-phosphate(2-) + Water -> laurate + Glycerol 3-phosphate + proton  (cytosol)
   Genes: BE32_RS03535 or WP_000487652.1
   MetaNetX MNXR3269

41. glycerol-3-phosphate acyltransferase (C14:0), EC 2.3.1.15
   Glycerol 3-phosphate + Myristoyl-ACP (n-C14:0ACP) -> 1-tetradecanoyl-sn-glycerol 3-phosphate + acyl carrier protein  (cytosol)
   Genes: (BE32_RS02450 or WP_001272796.1) or (BE32_RS07505 and BE32_RS18600)
   MetaNetX MNXR69065

42. 1-tetradecanoyl-sn-glycerol 3-phosphate O-acyltransferase (n-C14:0), EC 2.3.1.51
   1-tetradecanoyl-sn-glycerol 3-phosphate + Myristoyl-ACP (n-C14:0ACP) -> acyl carrier protein + 1,2-ditetradecanoyl-sn-glycerol 3-phosphate  (cytosol)
   Genes: WP_001412666.1 or WP_000965712.1 or BE32_RS07700
   MetaNetX MNXR81582

43. Lysophospholipase L1 (2-acylglycerophosphotidate, n-C14:0), EC 3.1.1.5
   1-tetradecanoyl-sn-glycerol 3-phosphate + Water -> Glycerol 3-phosphate + proton + tetradecanoate (n-C14:0)  (cytosol)
   Genes: WP_000487652.1 or BE32_RS03535
   MetaNetX MNXR3270

44. glycerol-3-phosphate acyltransferase (C14:1), EC 2.3.1.15
   Glycerol 3-phosphate + cis-tetradec-7-enoyl-[acyl-carrier protein] (n-C14:1) -> 1-tetradec-7-enoyl-sn-glycerol 3-phosphate + acyl carrier protein  (cytosol)
   Genes: (BE32_RS02450 or WP_001272796.1) or (BE32_RS18600 and BE32_RS07505)
   MetaNetX MNXR69066

45. 1-tetradec-7-enoyl-sn-glycerol 3-phosphate O-acyltransferase (n-C14:1), EC 2.3.1.51
   1-tetradec-7-enoyl-sn-glycerol 3-phosphate + cis-tetradec-7-enoyl-[acyl-carrier protein] (n-C14:1) -> acyl carrier protein + 1,2-ditetradec-7-enoyl-sn-glycerol 3-phosphate  (cytosol)
   Genes: BE32_RS07700 or WP_000965712.1 or WP_001412666.1
   MetaNetX MNXR68313

46. CDP-diacylglycerol synthetase (n-C14:1), EC 2.7.7.41
   CTP + proton + 1,2-ditetradec-7-enoyl-sn-glycerol 3-phosphate -> CDP-1,2-ditetradec-7-enoylglycerol + Diphosphate  (cytosol)
   Genes: BE32_RS16485 or WP_000922446.1 or WP_000890958.1 or BE32_RS24400
   MetaNetX MNXR68649

47. CDP-Diacylglycerol pyrophostatase (n-C14:1), EC 3.6.1.26
   CDP-1,2-ditetradec-7-enoylglycerol + Water -> CMP + 2 proton + 1,2-ditetradec-7-enoyl-sn-glycerol 3-phosphate  (cytosol)
   Genes: WP_000708998.1 or BE32_RS03090
   MetaNetX MNXR68490

48. Phosphatidylglycerol synthase (n-C14:1), EC 2.7.8.5
   CDP-1,2-ditetradec-7-enoylglycerol + Glycerol 3-phosphate -> CMP + proton + Phosphatidylglycerophosphate (ditetradec-7-enoyl, n-C14:1)  (cytosol)
   Genes: BE32_RS13285 or WP_001160187.1 or BE32_RS16490
   MetaNetX MNXR69694

49. phosphatidylglycerol phosphate phosphatase (n-C14:1), EC 3.1.3.27
   Water + Phosphatidylglycerophosphate (ditetradec-7-enoyl, n-C14:1) -> Phosphatidylglycerol (ditetradec-7-enoyl, n-C14:1) + hydrogenphosphate  (cytosol)
   Genes: (BE32_RS22980 or WP_000154043.1) or (BE32_RS17040 or WP_001256538.1)
   MetaNetX MNXR94244

50. Phosphatidylserine syntase (n-C14:1), EC 2.7.8.8
   CDP-1,2-ditetradec-7-enoylglycerol + L-serine -> CMP + proton + phosphatidylserine (ditetradec-7-enoyl, n-C14:1)  (cytosol)
   Genes: BE32_RS09775
   MetaNetX MNXR69814

51. Phosphatidylserine decarboxylase (n-C14:1), EC 4.1.1.65
   proton + phosphatidylserine (ditetradec-7-enoyl, n-C14:1) -> Carbon dioxide + phosphatidylethanolamine (ditetradec-7-enoyl, n-C14:1)  (cytosol)
   Genes: BE32_RS01840
   MetaNetX MNXR94266

52. Lysophospholipase L1 (2-acylglycerophosphotidate, n-C14:1), EC 3.1.1.5
   1-tetradec-7-enoyl-sn-glycerol 3-phosphate + Water -> Glycerol 3-phosphate + proton + tetradecenoate (n-C14:1)  (cytosol)
   Genes: WP_000487652.1 or BE32_RS03535
   MetaNetX MNXR69333

53. glycerol-3-phosphate acyltransferase (C16:0), EC 2.3.1.15
   Glycerol 3-phosphate + Palmitoyl-ACP (n-C16:0ACP) -> 1-hexadecanoyl-sn-glycerol 3-phosphate + acyl carrier protein  (cytosol)
   Genes: (BE32_RS02450 or WP_001272796.1) or (BE32_RS18600 and BE32_RS07505)
   MetaNetX MNXR69067

54. palmitoyl-1-acylglycerol-3-phosphate O-acyltransferase, EC 2.3.1.51
   1-hexadecanoyl-sn-glycerol 3-phosphate + Palmitoyl-CoA (n-C16:0CoA) -> Coenzyme A + 1,2-dihexadecanoyl-sn-glycerol 3-phosphate  (cytosol)
   Genes: WP_001412666.1 or WP_000965712.1 or BE32_RS07700
   MetaNetX MNXR94332

55. CDP-diacylglycerol synthetase (n-C16:0), EC 2.7.7.41
   CTP + proton + 1,2-dihexadecanoyl-sn-glycerol 3-phosphate -> CDP-1,2-dihexadecanoylglycerol + Diphosphate  (cytosol)
   Genes: BE32_RS24400 or WP_000922446.1 or BE32_RS16485 or WP_000890958.1
   MetaNetX MNXR82153

56. CDP-Diacylglycerol pyrophostatase (n-C16:0), EC 3.6.1.26
   CDP-1,2-dihexadecanoylglycerol + Water -> CMP + 2 proton + 1,2-dihexadecanoyl-sn-glycerol 3-phosphate  (cytosol)
   Genes: WP_000708998.1 or BE32_RS03090
   MetaNetX MNXR81885

57. Phosphatidylglycerol synthase (n-C16:0), EC 2.7.8.5
   CDP-1,2-dihexadecanoylglycerol + Glycerol 3-phosphate -> CMP + proton + Phosphatidylglycerophosphate (dihexadecanoyl, n-C16:0)  (cytosol)
   Genes: BE32_RS13285 or BE32_RS16490 or WP_001160187.1
   MetaNetX MNXR69695

58. phosphatidylglycerol phosphate phosphatase (n-C16:0), EC 3.1.3.27
   Water + Phosphatidylglycerophosphate (dihexadecanoyl, n-C16:0) -> Phosphatidylglycerol (dihexadecanoyl, n-C16:0) + hydrogenphosphate  (cytosol)
   Genes: (BE32_RS22980 or WP_000154043.1) or (BE32_RS17040 or WP_001256538.1)
   MetaNetX MNXR69683

59. Phosphatidylserine syntase (n-C16:0), EC 2.7.8.8
   CDP-1,2-dihexadecanoylglycerol + L-serine -> CMP + proton + phosphatidylserine (dihexadecanoyl, n-C16:0)  (cytosol)
   Genes: BE32_RS09775
   MetaNetX MNXR69815

60. Phosphatidylserine decarboxylase (n-C16:0), EC 4.1.1.65
   proton + phosphatidylserine (dihexadecanoyl, n-C16:0) -> Carbon dioxide + phosphatidylethanolamine (dihexadecanoyl, n-C16:0)  (cytosol)
   Genes: BE32_RS01840
   MetaNetX MNXR69804

61. 1-hexadecanoyl-sn-glycerol 3-phosphate O-acyltransferase (n-C16:0), EC 2.3.1.51
   1-hexadecanoyl-sn-glycerol 3-phosphate + Palmitoyl-ACP (n-C16:0ACP) -> acyl carrier protein + 1,2-dihexadecanoyl-sn-glycerol 3-phosphate  (cytosol)
   Genes: WP_001412666.1 or WP_000965712.1 or BE32_RS07700
   MetaNetX MNXR81583

62. Lysophospholipase L1 (2-acylglycerophosphotidate, n-C16:0), EC 3.1.1.5
   1-hexadecanoyl-sn-glycerol 3-phosphate + Water -> Glycerol 3-phosphate + proton + Hexadecanoate (n-C16:0)  (cytosol)
   Genes: WP_000487652.1 or BE32_RS03535
   MetaNetX MNXR69334

63. glycerol-3-phosphate acyltransferase (C16:1), EC 2.3.1.15
   Glycerol 3-phosphate + cis-hexadec-9-enoyl-[acyl-carrier protein] (n-C16:1) -> 1-hexadec-9-enoyl-sn-glycerol 3-phosphate + acyl carrier protein  (cytosol)
   Genes: (WP_001272796.1 or BE32_RS02450) or (BE32_RS18600 and BE32_RS07505)
   MetaNetX MNXR82925

64. 1-hexadec-7-enoyl-sn-glycerol 3-phosphate O-acyltransferase (n-C16:1), EC 2.3.1.51
   1-hexadec-9-enoyl-sn-glycerol 3-phosphate + cis-hexadec-9-enoyl-[acyl-carrier protein] (n-C16:1) -> acyl carrier protein + 1,2-dihexadec-9-enoyl-sn-glycerol 3-phosphate  (cytosol)
   Genes: WP_001412666.1 or BE32_RS07700 or WP_000965712.1
   MetaNetX MNXR81585

65. CDP-diacylglycerol synthetase (n-C16:1), EC 2.7.7.41
   CTP + proton + 1,2-dihexadec-9-enoyl-sn-glycerol 3-phosphate -> CDP-1,2-dihexadec-9-enoylglycerol + Diphosphate  (cytosol)
   Genes: WP_000890958.1 or WP_000922446.1 or BE32_RS16485 or BE32_RS24400
   MetaNetX MNXR68652

66. CDP-Diacylglycerol pyrophostatase (n-C16:1), EC 3.6.1.26
   CDP-1,2-dihexadec-9-enoylglycerol + Water -> CMP + 2 proton + 1,2-dihexadec-9-enoyl-sn-glycerol 3-phosphate  (cytosol)
   Genes: WP_000708998.1 or BE32_RS03090
   MetaNetX MNXR68493

67. Phosphatidylglycerol synthase (n-C16:1), EC 2.7.8.5
   CDP-1,2-dihexadec-9-enoylglycerol + Glycerol 3-phosphate -> CMP + proton + Phosphatidylglycerophosphate (dihexadec-9-enoyl, n-C16:1)  (cytosol)
   Genes: BE32_RS13285 or BE32_RS16490 or WP_001160187.1
   MetaNetX MNXR69697

68. phosphatidylglycerol phosphate phosphatase (n-C16:1), EC 3.1.3.27
   Water + Phosphatidylglycerophosphate (dihexadec-9-enoyl, n-C16:1) -> Phosphatidylglycerol (dihexadec-9-enoyl, n-C16:1) + hydrogenphosphate  (cytosol)
   Genes: (BE32_RS22980 or WP_000154043.1) or (WP_001256538.1 or BE32_RS17040)
   MetaNetX MNXR69685

69. Phosphatidylserine syntase (n-C16:1), EC 2.7.8.8
   CDP-1,2-dihexadec-9-enoylglycerol + L-serine -> CMP + proton + phosphatidylserine (dihexadec-9-enoyl, n-C16:1)  (cytosol)
   Genes: BE32_RS09775
   MetaNetX MNXR69816

70. Phosphatidylserine decarboxylase (n-C16:1), EC 4.1.1.65
   proton + phosphatidylserine (dihexadec-9-enoyl, n-C16:1) -> Carbon dioxide + phosphatidylethanolamine (dihexadec-9enoyl, n-C16:1)  (cytosol)
   Genes: BE32_RS01840
   MetaNetX MNXR84036

71. Lysophospholipase L1 (2-acylglycerophosphotidate, n-C16:1), EC 3.1.1.5
   1-hexadec-9-enoyl-sn-glycerol 3-phosphate + Water -> Glycerol 3-phosphate + proton + Hexadecenoate (n-C16:1)  (cytosol)
   Genes: WP_000487652.1 or BE32_RS03535
   MetaNetX MNXR80380

72. glycerol-3-phosphate acyltransferase (C18:0), EC 2.3.1.15
   Glycerol 3-phosphate + Octadecanoyl-ACP (n-C18:0ACP) -> 1-octadecanoyl-sn-glycerol 3-phosphate + acyl carrier protein  (cytosol)
   Genes: (BE32_RS02450 or WP_001272796.1) or (BE32_RS07505 and BE32_RS18600)
   MetaNetX MNXR82926

73. stearoyl-1-acylglycerol-3-phosphate O-acyltransferase, EC 2.3.1.51
   1-octadecanoyl-sn-glycerol 3-phosphate + Stearoyl-CoA (n-C18:0CoA) -> Coenzyme A + 1,2-dioctadecanoyl-sn-glycerol 3-phosphate  (cytosol)
   Genes: WP_000965712.1 or BE32_RS07700 or WP_001412666.1
   MetaNetX MNXR94334

74. CDP-diacylglycerol synthetase (n-C18:0), EC 2.7.7.41
   CTP + proton + 1,2-dioctadecanoyl-sn-glycerol 3-phosphate -> CDP-1,2-dioctadecanoylglycerol + Diphosphate  (cytosol)
   Genes: BE32_RS16485 or WP_000922446.1 or WP_000890958.1 or BE32_RS24400
   MetaNetX MNXR82154

75. CDP-Diacylglycerol pyrophostatase (n-C18:0), EC 3.6.1.26
   CDP-1,2-dioctadecanoylglycerol + Water -> CMP + 2 proton + 1,2-dioctadecanoyl-sn-glycerol 3-phosphate  (cytosol)
   Genes: WP_000708998.1 or BE32_RS03090
   MetaNetX MNXR81886

76. Phosphatidylglycerol synthase (n-C18:0), EC 2.7.8.5
   CDP-1,2-dioctadecanoylglycerol + Glycerol 3-phosphate -> CMP + proton + Phosphatidylglycerophosphate (dioctadecanoyl, n-C18:0)  (cytosol)
   Genes: BE32_RS16490 or WP_001160187.1 or BE32_RS13285
   MetaNetX MNXR69698

77. phosphatidylglycerol phosphate phosphatase (n-C18:0), EC 3.1.3.27
   Water + Phosphatidylglycerophosphate (dioctadecanoyl, n-C18:0) -> Phosphatidylglycerol (dioctadecanoyl, n-C18:0) + hydrogenphosphate  (cytosol)
   Genes: (WP_000154043.1 or BE32_RS22980) or (WP_001256538.1 or BE32_RS17040)
   MetaNetX MNXR69686

78. Phosphatidylserine syntase (n-C18:0), EC 2.7.8.8
   CDP-1,2-dioctadecanoylglycerol + L-serine -> CMP + proton + phosphatidylserine (dioctadecanoyl, n-C18:0)  (cytosol)
   Genes: BE32_RS09775
   MetaNetX MNXR69817

79. Phosphatidylserine decarboxylase (n-C18:0), EC 4.1.1.65
   proton + phosphatidylserine (dioctadecanoyl, n-C18:0) -> Carbon dioxide + phosphatidylethanolamine (dioctadecanoyl, n-C18:0)  (cytosol)
   Genes: BE32_RS01840
   MetaNetX MNXR69806

80. 1-octadecanoyl-sn-glycerol 3-phosphate O-acyltransferase (n-C18:0), EC 2.3.1.51
   1-octadecanoyl-sn-glycerol 3-phosphate + Octadecanoyl-ACP (n-C18:0ACP) -> acyl carrier protein + 1,2-dioctadecanoyl-sn-glycerol 3-phosphate  (cytosol)
   Genes: WP_001412666.1 or WP_000965712.1 or BE32_RS07700
   MetaNetX MNXR81586

81. Lysophospholipase L1 (2-acylglycerophosphotidate, n-C18:0), EC 3.1.1.5
   1-octadecanoyl-sn-glycerol 3-phosphate + Water -> Glycerol 3-phosphate + proton + octadecanoate (n-C18:0)  (cytosol)
   Genes: WP_000487652.1 or BE32_RS03535
   MetaNetX MNXR69336

82. glycerol-3-phosphate acyltransferase (C18:1), EC 2.3.1.15
   Glycerol 3-phosphate + cis-octadec-11-enoyl-[acyl-carrier protein] (n-C18:1) -> 1-octadec-11-enoyl-sn-glycerol 3-phosphate + acyl carrier protein  (cytosol)
   Genes: (WP_001272796.1 or BE32_RS02450) or (BE32_RS18600 and BE32_RS07505)
   MetaNetX MNXR82928

83. 1-octadec-7-enoyl-sn-glycerol 3-phosphate O-acyltransferase (n-C18:1), EC 2.3.1.51
   1-octadec-11-enoyl-sn-glycerol 3-phosphate + cis-octadec-11-enoyl-[acyl-carrier protein] (n-C18:1) -> acyl carrier protein + 1,2-dioctadec-11-enoyl-sn-glycerol 3-phosphate  (cytosol)
   Genes: WP_001412666.1 or BE32_RS07700 or WP_000965712.1
   MetaNetX MNXR81588

84. CDP-diacylglycerol synthetase (n-C18:1), EC 2.7.7.41
   CTP + proton + 1,2-dioctadec-11-enoyl-sn-glycerol 3-phosphate -> CDP-1,2-dioctadec-11-enoylglycerol + Diphosphate  (cytosol)
   Genes: BE32_RS24400 or WP_000890958.1 or WP_000922446.1 or BE32_RS16485
   MetaNetX MNXR68654

85. CDP-Diacylglycerol pyrophostatase (n-C18:1), EC 3.6.1.26
   CDP-1,2-dioctadec-11-enoylglycerol + Water -> CMP + 2 proton + 1,2-dioctadec-11-enoyl-sn-glycerol 3-phosphate  (cytosol)
   Genes: BE32_RS03090 or WP_000708998.1
   MetaNetX MNXR68495

86. Phosphatidylglycerol synthase (n-C18:1), EC 2.7.8.5
   CDP-1,2-dioctadec-11-enoylglycerol + Glycerol 3-phosphate -> CMP + proton + Phosphatidylglycerophosphate (dioctadec-11-enoyl, n-C18:1)  (cytosol)
   Genes: BE32_RS13285 or WP_001160187.1 or BE32_RS16490
   MetaNetX MNXR69699

87. phosphatidylglycerol phosphate phosphatase (n-C18:1), EC 3.1.3.27
   Water + Phosphatidylglycerophosphate (dioctadec-11-enoyl, n-C18:1) -> Phosphatidylglycerol (dioctadec-11-enoyl, n-C18:1) + hydrogenphosphate  (cytosol)
   Genes: (WP_000154043.1 or BE32_RS22980) or (BE32_RS17040 or WP_001256538.1)
   MetaNetX MNXR69687

88. Phosphatidylserine syntase (n-C18:1), EC 2.7.8.8
   CDP-1,2-dioctadec-11-enoylglycerol + L-serine -> CMP + proton + phosphatidylserine (dioctadec-11-enoyl, n-C18:1)  (cytosol)
   Genes: BE32_RS09775
   MetaNetX MNXR69818

89. Phosphatidylserine decarboxylase (n-C18:1), EC 4.1.1.65
   proton + phosphatidylserine (dioctadec-11-enoyl, n-C18:1) -> Carbon dioxide + phosphatidylethanolamine (dioctadec-11-enoyl, n-C18:1)  (cytosol)
   Genes: BE32_RS01840
   MetaNetX MNXR69807

90. Lysophospholipase L1 (2-acylglycerophosphotidate, n-C18:1), EC 3.1.1.5
   1-octadec-11-enoyl-sn-glycerol 3-phosphate + Water -> Glycerol 3-phosphate + proton + octadecenoate (n-C18:1)  (cytosol)
   Genes: BE32_RS03535 or WP_000487652.1
   MetaNetX MNXR69337

91. anteisopentadecanoyl-glycerol-3-phosphate O-acyltransferase, EC 2.3.1.15
   fa4coa,Anteiso-C15:0 CoA Anteisopentadecanoyl-CoA + Glycerol 3-phosphate + proton -> 1-anteisopentadecanoyl-sn-glycerol 3-phosphate (12-methyl-tetradecanoyl, anteiso-C15) + Coenzyme A  (cytosol)
   Genes: (BE32_RS02450 or WP_001272796.1) or (BE32_RS07505 and BE32_RS18600)
   MetaNetX MNXR28666

92. anteisopentadecanoyl-1-acylglycerol-3-phosphate O-acyltransferase, EC 2.3.1.51
   1-anteisopentadecanoyl-sn-glycerol 3-phosphate (12-methyl-tetradecanoyl, anteiso-C15) + fa4coa,Anteiso-C15:0 CoA Anteisopentadecanoyl-CoA -> Coenzyme A + proton + 1,2-dianteisopentadecanoyl-sn-glycerol 3-phosphate (12-methyl-tetradecanoyl, anteiso-C15)  (cytosol)
   Genes: WP_001412666.1 or BE32_RS07700 or WP_000965712.1
   MetaNetX MNXR28675

93. anteisopentadecanoyl-phosphatidate cytidylyltransferase, EC 2.7.7.41
   CTP + proton + 1,2-dianteisopentadecanoyl-sn-glycerol 3-phosphate (12-methyl-tetradecanoyl, anteiso-C15) -> CDP-1,2-dianteisopentadecanoylglycerol (12-methyl-tetradecanoyl, anteiso-C15) + Diphosphate  (cytosol)
   Genes: WP_000922446.1 or BE32_RS16485 or WP_000890958.1 or BE32_RS24400
   MetaNetX MNXR80505

94. anteisopentadecanoyl-CDPdiacylglycerolsn-glycerol-3-phosphate 3-phosphatidyltransferase, EC 2.7.8.5
   CDP-1,2-dianteisopentadecanoylglycerol (12-methyl-tetradecanoyl, anteiso-C15) + Glycerol 3-phosphate -> CMP + proton + Phosphatidylglycerophosphate (12-methyl-tetradecanoyl, anteiso-C15)  (cytosol)
   Genes: BE32_RS13285 or BE32_RS16490 or WP_001160187.1
   MetaNetX MNXR28720

95. anteisopentadecanoyl-Phosphatidylglycerophosphate phosphohydrolase, EC 3.1.3.27
   Water + Phosphatidylglycerophosphate (12-methyl-tetradecanoyl, anteiso-C15) -> Phosphatidylglycerol (12-methyl-tetradecanoyl, anteiso-C15) + hydrogenphosphate  (cytosol)
   Genes: (WP_000154043.1 or BE32_RS22980) or (BE32_RS17040 or WP_001256538.1)
   MetaNetX MNXR28726

96. anteisopentadecanoyl-CDPdiacylglycerol-serine O-phosphatidyltransferase, EC 2.7.8.8
   CDP-1,2-dianteisopentadecanoylglycerol (12-methyl-tetradecanoyl, anteiso-C15) + L-serine -> CMP + proton + Phosphatidylserine (12-methyl-tetradecanoyl, anteiso-C15)  (cytosol)
   Genes: BE32_RS09775
   MetaNetX MNXR28687

97. anteisopentadecanoyl-phosphatidylserine decarboxylase, EC 4.1.1.65
   proton + Phosphatidylserine (12-methyl-tetradecanoyl, anteiso-C15) -> Carbon dioxide + Phosphatidylethanolamine (12-methyl-tetradecanoyl, anteiso-C15)  (cytosol)
   Genes: BE32_RS01840
   MetaNetX MNXR28693

98. anteisoheptadecanoyl-glycerol-3-phosphate O-acyltransferase, EC 2.3.1.15
   fa12coa,Anteiso-C17:0 CoA Anteisoheptadecanoyl-CoA + Glycerol 3-phosphate -> 1-anteisoheptadecanoyl-sn-glycerol 3-phosphate (14-methyl-hexadecanoyl, anteiso-C17) + Coenzyme A  (cytosol)
   Genes: (BE32_RS02450 or WP_001272796.1) or (BE32_RS18600 and BE32_RS07505)
   MetaNetX MNXR28663

99. anteisoheptadecanoyl-1-acylglycerol-3-phosphate O-acyltransferase, EC 2.3.1.51
   1-anteisoheptadecanoyl-sn-glycerol 3-phosphate (14-methyl-hexadecanoyl, anteiso-C17) + fa12coa,Anteiso-C17:0 CoA Anteisoheptadecanoyl-CoA -> Coenzyme A + 1,2-dianteisoheptadecanoyl-sn-glycerol 3-phosphate (14-methyl-hexadecanoyl, anteiso-C17)  (cytosol)
   Genes: WP_001412666.1 or WP_000965712.1 or BE32_RS07700
   MetaNetX MNXR28671

100. anteisoheptadecanoyl-phosphatidate cytidylyltransferase, EC 2.7.7.41
   CTP + proton + 1,2-dianteisoheptadecanoyl-sn-glycerol 3-phosphate (14-methyl-hexadecanoyl, anteiso-C17) -> CDP-1,2-dianteisoheptadecanoylglycerol (14-methyl-hexadecanoyl, anteiso-C17) + Diphosphate  (cytosol)
   Genes: BE32_RS24400 or WP_000922446.1 or BE32_RS16485 or WP_000890958.1
   MetaNetX MNXR80502

101. anteisoheptadecanoyl-CDPdiacylglycerolsn-glycerol-3-phosphate 3-phosphatidyltransferase, EC 2.7.8.5
   CDP-1,2-dianteisoheptadecanoylglycerol (14-methyl-hexadecanoyl, anteiso-C17) + Glycerol 3-phosphate -> CMP + proton + Phosphatidylglycerophosphate (14-methyl-hexadecanoyl, anteiso-C17)  (cytosol)
   Genes: WP_001160187.1 or BE32_RS16490 or BE32_RS13285
   MetaNetX MNXR28717

102. anteisoheptadecanoyl-Phosphatidylglycerophosphate phosphohydrolase, EC 3.1.3.27
   Water + Phosphatidylglycerophosphate (14-methyl-hexadecanoyl, anteiso-C17) -> Phosphatidylglycerol (14-methyl-hexadecanoyl, anteiso-C17) + hydrogenphosphate  (cytosol)
   Genes: (BE32_RS22980 or WP_000154043.1) or (BE32_RS17040 or WP_001256538.1)
   MetaNetX MNXR28723

103. anteisoheptadecanoyl-CDPdiacylglycerol-serine O-phosphatidyltransferase, EC 2.7.8.8
   CDP-1,2-dianteisoheptadecanoylglycerol (14-methyl-hexadecanoyl, anteiso-C17) + L-serine -> CMP + proton + Phosphatidylserine (14-methyl-hexadecanoyl, anteiso-C17)  (cytosol)
   Genes: BE32_RS09775
   MetaNetX MNXR28684

104. anteisoheptadecanoyl-phosphatidylserine decarboxylase, EC 4.1.1.65
   proton + Phosphatidylserine (14-methyl-hexadecanoyl, anteiso-C17) -> Carbon dioxide + Phosphatidylethanolamine (14-methyl-hexadecanoyl, anteiso-C17)  (cytosol)
   Genes: BE32_RS01840
   MetaNetX MNXR28690

105. isotetradecanoyl-glycerol-3-phosphate O-acyltransferase, EC 2.3.1.15
   Glycerol 3-phosphate + proton + fa1coa,Iso-C14:0 CoA Isotetradecanoyl-CoA -> 1-isotetradecanoyl-sn-glycerol 3-phosphate (12-methyl-tridecanoyl, iso-C14) + Coenzyme A  (cytosol)
   Genes: (BE32_RS02450 or WP_001272796.1) or (BE32_RS07505 and BE32_RS18600)
   MetaNetX MNXR28664

Subsystem: Glycerophospholipid metabolism